gxh1_transposed_filled_constrained (YahyaFarooqi/AntiGEM): Valine, leucine, and isoleucine metabolism
Organism: Bacillus subtilis subsp. subtilis str. 168
14 reactions and 13 genes.
The model file names no subsystems; reactions are grouped by the subsystem or pathway that their identifiers have in BiGG, VMH, KEGG or MetaCyc, so a group may be only a fragment of its pathway.

reaction | equation | compartment | EC | gene rule | PMID
ACOADH2: Acyl CoA dehydrogenase  isobutyryl CoA | 2 Isobutyryl-CoA + O2 → 2 2-Methylprop-2-enoyl-CoA + 2 H2O | cytosol | 1.3.99.2 | ydbM [BSU04520] or ldeJ [BSU18260] or fadE [BSU32820] | -
DHAD1: Dihydroxy-acid dehydratase (2,3-dihydroxy-3-methylbutanoate) | (R)-2,3-Dihydroxy-3-methylbutanoate → 3-Methyl-2-oxobutanoate + H2O | cytosol | 4.2.1.9 | ilvD [BSU21870] | -
IPPS: 2-isopropylmalate synthase | 3-Methyl-2-oxobutanoate + Acetyl-CoA + H2O → 3-Carboxy-3-hydroxy-4-methylpentanoate + Coenzyme A + H+ | cytosol | 2.3.3.13 | leuA [BSU28280] | -
IPPMIb: 2-isopropylmalate hydratase | 2-Isopropylmaleate + H2O ⇌ 3-Carboxy-3-hydroxy-4-methylpentanoate | cytosol | 4.2.1.33 | leuC [BSU28260] and leuD [BSU28250] | -
VALDHr: Valine dehydrogenase | H2O + Nicotinamide adenine dinucleotide + L-Valine ⇌ 3-Methyl-2-oxobutanoate + H+ + Nicotinamide adenine dinucleotide - reduced + Ammonium | cytosol | 1.4.1.23, 1.4.1.9 | bcd [BSU24080] | -
IPMD: 3-isopropylmalate dehydrogenase | 3-Carboxy-2-hydroxy-4-methylpentanoate + Nicotinamide adenine dinucleotide → 3-Carboxy-4-methyl-2-oxopentanoate + H+ + Nicotinamide adenine dinucleotide - reduced | cytosol | 1.1.1.85 | leuB [BSU28270] | -
OMCDC: 2-Oxo-4-methyl-3-carboxypentanoate decarboxylation | 3-Carboxy-4-methyl-2-oxopentanoate + H+ → 4-Methyl-2-oxopentanoate + CO2 | cytosol | 1.1.1.85 | - | -
LLEUDr: L leucine dehydrogenase | H2O + L-Leucine + Nicotinamide adenine dinucleotide ⇌ 4-Methyl-2-oxopentanoate + H+ + Nicotinamide adenine dinucleotide - reduced + Ammonium | cytosol | 1.4.1.9 | bcd [BSU24080] | -
IPPMIa: 3-isopropylmalate dehydratase | 3-Carboxy-2-hydroxy-4-methylpentanoate ⇌ 2-Isopropylmaleate + H2O | cytosol | 4.2.1.33 | leuC [BSU28260] and leuD [BSU28250] | -
KARA1: Ketol-acid reductoisomerase (2,3-dihydroxy-3-methylbutanoate) | (R)-2,3-Dihydroxy-3-methylbutanoate + Nicotinamide adenine dinucleotide phosphate ⇌ (S)-2-Acetolactate + H+ + Nicotinamide adenine dinucleotide phosphate - reduced | cytosol | 1.1.1.86, 1.1.1.383 | ilvC [BSU28290] | -
ACLS: Acetolactate synthase | H+ + 2 Pyruvate → (S)-2-Acetolactate + CO2 | cytosol | 2.2.1.6 | (ilvB [BSU28310] and ilvH [BSU28300]) or alsS [BSU36010] | -
ACHBS: 2-aceto-2-hydroxybutanoate synthase | 2-Oxobutanoate + H+ + Pyruvate → (S)-2-Aceto-2-hydroxybutanoate + CO2 | cytosol | 2.2.1.6 | alsS [BSU36010] or (ilvB [BSU28310] and ilvH [BSU28300]) | -
KARA2: Ketol-acid reductoisomerase (2-Acetolactate) | (S)-2-Aceto-2-hydroxybutanoate + H+ + Nicotinamide adenine dinucleotide phosphate - reduced ⇌ (R)-2,3-Dihydroxy-3-methylpentanoate + Nicotinamide adenine dinucleotide phosphate | cytosol | 1.1.1.86 | ilvC [BSU28290] | -
DHAD2: Dihydroxy-acid dehydratase (2,3-dihydroxy-3-methylpentanoate) | (R)-2,3-Dihydroxy-3-methylpentanoate → (S)-3-Methyl-2-oxopentanoate + H2O | cytosol | 4.2.1.9 | ilvD [BSU21870] | -